Ruminococcus_lactaris (ChildrenGutMicrobialGEMs): Glyoxylate and dicarboxylate metabolism
Organism: [Ruminococcus] lactaris
4 reactions.

- NAD + Glycerate <=> H+ + NADH + Tartronate semialdehyde in the cyrosol. Glycerate NAD oxidoreductase (EC 1.1.1.60), no gene assigned.
- NADP + Glycerate <=> H+ + NADPH + Tartronate semialdehyde in the cyrosol. Glycerate NADP oxidoreductase (EC 1.1.1.60), no gene assigned.
- Tartrate => H2O + Oxaloacetate in the cyrosol. R Tartrate hydro lyase (EC 4.2.1.32), no gene assigned.
- H2O + 2-Phosphoglycolate => H+ + Phosphate + Glycolate in the cyrosol. 2-Phosphoglycolate phosphohydrolase (EC 3.1.3.18), no gene assigned.